Methane metabolism in Shewanella piezotolerans (strain WP3 / JCM 13877)
Subsystem of Path2Models BMID000000140839, a genome-scale metabolic model of Shewanella piezotolerans (strain WP3 / JCM 13877). It holds 27 reactions and 61 genes.
The model assigns no subsystems; reactions are grouped by the KEGG pathway of their KEGG reaction, so a group may be only a fragment of its pathway. Arrows are two-way because the pipeline did not curate directions.

- D-fructofuranose 1,6-bisphosphate(4-) <-> D-glyceraldehyde 3-phosphate + glycerone phosphate in the intracellular. D-fructose-1,6-bisphosphate D-glyceraldehyde-3-phosphate-lyase (glycerone-phosphate-forming) (EC 4.1.2.13), encoded by swp_4241 or MetaCyc_GH6V_85_MONOMER or MetaCyc_GH6V_4117_MONOMER.
- H2O + D-fructofuranose 1,6-bisphosphate(4-) <-> beta-D-fructofuranose 6-phosphate(2-) + phosphate in the intracellular. D-Fructose-1,6-bisphosphate 1-phosphohydrolase (EC 3.1.3.11), encoded by swp_4349 or MetaCyc_GH6V_4218_MONOMER.
- H(+) + D-fructofuranose 1,6-bisphosphate(4-) + ADP <-> ATP + beta-D-fructofuranose 6-phosphate(2-) in the intracellular. ATP:D-fructose-6-phosphate 1-phosphotransferase (EC 2.7.1.11), encoded by swp_4349.
- 2-oxoglutarate + O-phospho-L-serine <-> 3-phospho-hydroxypyruvate + L-glutamate in the intracellular. 3-Phosphoserine:2-oxoglutarate aminotransferase (EC 2.6.1.52), encoded by swp_2485 or MetaCyc_GH6V_2434_MONOMER.
- H(+) + NADH(2-) + 3-phospho-hydroxypyruvate <-> 3-phospho-D-glycerate + NAD(+) in the intracellular. 3-Phospho-D-glycerate:NAD+ 2-oxidoreductase (EC 1.1.1.95), encoded by swp_1563 or swp_4448 or MetaCyc_GH6V_4313_MONOMER.
- 3-phospho-D-glycerate <-> 2-phospho-D-glycerate in the intracellular. 2-Phospho-D-glycerate 2,3-phosphomutase (EC 5.4.2.1, 5.4.2.4), encoded by swp_0077 or swp_0993 or MetaCyc_GH6V_957_MONOMER or MetaCyc_GH6V_79_MONOMER.
- H2O + phosphoenolpyruvate <-> 2-phospho-D-glycerate in the intracellular. 2-phospho-D-glycerate hydro-lyase (phosphoenolpyruvate-forming) (EC 4.2.1.11), encoded by swp_1356 or MetaCyc_GH6V_1305_MONOMER.
- H(+) + NADH(2-) + oxaloacetate <-> NAD(+) + (S)-malate in the intracellular. (S)-malate:NAD+ oxidoreductase (EC 1.1.1.299, 1.1.1.37, 1.1.1.38), encoded by swp_4100 or MetaCyc_GH6V_3983_MONOMER.
- H(+) + NADH(2-) + 3-hydroxypyruvate <-> D-glycerate + NAD(+) in the intracellular. D-Glycerate:NAD+ 2-oxidoreductase (EC 1.1.1.26, 1.1.1.29, 1.1.1.79, 1.1.1.81), encoded by swp_4079 or MetaCyc_GH6V_3963_MONOMER.
- formate + NAD(+) <-> NADH(2-) + CO(2) in the intracellular. Formate:NAD+ oxidoreductase (EC 1.2.1.2), encoded by swp_2139 or swp_4312 or swp_5023 or swp_5024 or swp_5025 or swp_5027 or swp_5028 or swp_5029 or MetaCyc_GH6V_2086_MONOMER or MetaCyc_GH6V_4884_MONOMER or MetaCyc_GH6V_2587_MONOMER or MetaCyc_GH6V_4185_MONOMER or MetaCyc_GH6V_4871_MONOMER or MetaCyc_GH6V_4872_MONOMER or MetaCyc_GH6V_4873_MONOMER or MetaCyc_GH6V_4875_MONOMER or MetaCyc_GH6V_4876_MONOMER or MetaCyc_GH6V_4877_MONOMER.
- H(+) + oxaloacetate + phosphate <-> CO(2) + H2O + phosphoenolpyruvate in the intracellular. phosphate:oxaloacetate carboxy-lyase (adding phosphate;phosphoenolpyruvate-forming) (EC 4.1.1.31), encoded by swp_2053 or swp_0182.
- H(+) + CO(2) + reduced ferredoxin + acetyl-CoA(4-) <-> CoA + oxidized ferredoxin + pyruvate in the intracellular. pyruvate:ferredoxin 2-oxidoreductase (CoA-acetylating) (EC 1.2.7.-, 1.2.7.1), encoded by swp_1952 or swp_4749 or swp_4751 or swp_4752.
- H2O + pyruvate + ATP <-> 2 H(+) + AMP + phosphoenolpyruvate + phosphate in the intracellular. ATP:pyruvate,water phosphotransferase (EC 2.7.9.2), encoded by swp_1851 or swp_2388 or MetaCyc_GH6V_1795_MONOMER.
- formate + NADP(+) <-> CO(2) + NADPH in the intracellular. formate:NADP+ oxidoreductase (EC 1.2.1.2, 1.2.1.43), encoded by swp_2139 or swp_4312 or swp_5023 or swp_5024 or swp_5025 or swp_5027 or swp_5028 or swp_5029 or MetaCyc_GH6V_2086_MONOMER or MetaCyc_GH6V_4884_MONOMER.
- H(+) + NADH(2-) + S-formylglutathionate(1-) <-> S-(hydroxymethyl)glutathione(1-) + NAD(+) in the intracellular. S-(hydroxymethyl)glutathione dehydrogenase (EC 1.-.-.-, 1.1.1.284), encoded by swp_2093.
- formaldehyde + glutathione <-> S-(hydroxymethyl)glutathione(1-) in the intracellular. S-(hydroxymethyl)glutathione synthase (EC 4.4.1.22), no gene assigned.
- H(+) + NADH(2-) + formaldehyde <-> methanol + NAD(+) in the intracellular. methanol:NAD+ oxidoreductase (EC 1.1.1.244), encoded by swp_4429.
- hydrogen peroxide + formaldehyde <-> methanol + dioxygen in the intracellular. Methanol:oxygen oxidereductase (EC 1.1.3.13), encoded by swp_4429.
- 2 H(+) + 2 ferrocytochrome c + formaldehyde <-> methanol + 2 ferricytochrome c in the intracellular. methanol:ferricytochrome-c oxidoreductase (EC 1.1.2.7), encoded by swp_4429.
- H2O + O-phospho-L-serine <-> L-serine + phosphate in the intracellular. O-phospho-L-serine phosphohydrolase (EC 3.1.3.2, 3.1.3.26, 3.1.3.3, 3.1.3.8), encoded by swp_1234 or MetaCyc_GH6V_1189_MONOMER.
- L-serine + glyoxylate <-> glycine + 3-hydroxypyruvate in the intracellular. L-Serine:glyoxylate aminotransferase (EC 2.6.1.45), encoded by swp_0364 or swp_1337.
- (6R)-5,10-methylenetetrahydrofolate + H2O + glycine <-> L-serine + (6S)-5,6,7,8-tetrahydrofolate in the intracellular. 5,10-Methylenetetrahydrofolate:glycine hydroxymethyltransferase (EC 2.1.2.1), encoded by swp_1337 or swp_0913 or MetaCyc_GH6V_1286_MONOMER.
- H2O + glycine + 5,10-methylenetetrahydromethanopterin(3-) <-> L-serine + 5,6,7,8-tetrahydromethanopterin(3-) in the intracellular. 5,10-methylenetetrahydromethanopterin:glycine hydroxymethyltransferase (EC 2.1.2.-, 2.1.2.1), encoded by swp_1337.
- CoA + acetyl phosphate(2-) <-> acetyl-CoA(4-) + phosphate in the intracellular. acetyl-CoA:phosphate acetyltransferase (EC 2.3.1.8), encoded by swp_1948 or MetaCyc_GH6V_1888_MONOMER.
- diphosphate(3-) + AMP + acetyl-CoA(4-) <-> CoA + acetate + ATP in the intracellular. Acetate:CoA ligase (AMP-forming) (EC 6.2.1.1), encoded by swp_1842.
- acetyl phosphate(2-) + ADP <-> acetate + ATP in the intracellular. ATP:acetate phosphotransferase (EC 2.7.2.1, 2.7.2.15), encoded by swp_1949 or MetaCyc_GH6V_1889_MONOMER.
- H2O + S-formylglutathionate(1-) <-> H(+) + formate + glutathione in the intracellular. S-Formylglutathione hydrolase (EC 3.1.2.12), encoded by swp_2094.

Genes: swp_4241, MetaCyc_GH6V_85_MONOMER, MetaCyc_GH6V_4117_MONOMER, swp_1356, MetaCyc_GH6V_1305_MONOMER, swp_0077, swp_0993, MetaCyc_GH6V_957_MONOMER, MetaCyc_GH6V_79_MONOMER, swp_4349, MetaCyc_GH6V_4218_MONOMER, swp_1842, swp_4100, MetaCyc_GH6V_3983_MONOMER, swp_0364, swp_1337, swp_1563, swp_4448, MetaCyc_GH6V_4313_MONOMER, swp_4079, MetaCyc_GH6V_3963_MONOMER, swp_2485, MetaCyc_GH6V_2434_MONOMER, swp_1234, MetaCyc_GH6V_1189_MONOMER, swp_0913, MetaCyc_GH6V_1286_MONOMER, swp_1948, MetaCyc_GH6V_1888_MONOMER, swp_1949, MetaCyc_GH6V_1889_MONOMER, swp_2053, swp_0182, swp_1851, swp_2388, MetaCyc_GH6V_1795_MONOMER, swp_2139, swp_4312, swp_5023, swp_5024, swp_5025, swp_5027, swp_5028, swp_5029, MetaCyc_GH6V_2086_MONOMER, MetaCyc_GH6V_4884_MONOMER, MetaCyc_GH6V_2587_MONOMER, MetaCyc_GH6V_4185_MONOMER, MetaCyc_GH6V_4871_MONOMER, MetaCyc_GH6V_4872_MONOMER, MetaCyc_GH6V_4873_MONOMER, MetaCyc_GH6V_4875_MONOMER, MetaCyc_GH6V_4876_MONOMER, MetaCyc_GH6V_4877_MONOMER, swp_2094, swp_2093, swp_4429, swp_1952, swp_4749, swp_4751, swp_4752